AGORA2 Escherichia coli KTE49: Taurine and hypotaurine metabolism
Organism: Escherichia coli KTE49
3 reactions and 7 genes.

- L-cysteate(1-) + H+ => CO2 + Taurine in the cytosol. 3-Sulfoalanine Carboxy-Lyase (EC 4.1.1.15, 4.1.1.29), encoded by WP_000978629.1 or WP_001295380.1.
- L-arginine + Taurine <=> Ornithine + Taurocyamine in the cytosol. L-arginine:taurine amidinotransferase, encoded by A1S7_RS08180 or A1S7_RS17290 or A1S7_RS21170 or A1S7_RS00325.
- H2O + Hypotaurine + NAD+ <=> H+ + NADH + Taurine in the cytosol. Hypotaurine:NAD+ Oxidoreductase, encoded by WP_000160794.1.

Genes: WP_000978629.1, WP_001295380.1, A1S7_RS08180, A1S7_RS17290, A1S7_RS21170, A1S7_RS00325, WP_000160794.1